One subsystem of 2702.423 (emmamglass/bacterialvaginosis_interactions), a genome-scale metabolic model of Gardnerella vaginalis: 15 reactions and 17 genes.
The model file names no subsystems; reactions are grouped by the subsystem or pathway that their identifiers have in BiGG, VMH, KEGG or MetaCyc, so a group may be only a fragment of its pathway.
Gene identifiers with a prefix, such as gvg:HMPREF0421_21032, appear to be sequence matches in KEGG and can belong to other species.

1. Serine Acetyltransferase, EC 2.3.1.30
   Acetyl-CoA + L-Serine <-> O-Acetyl-L-serine + CoA  (cytosol)
   Genes: gvg:HMPREF0421_21032 or mpl:Mpal_1220

2. Cysteine Synthase, EC 2.5.1.47, 2.5.1.65
   H2S + O-Acetyl-L-serine -> Acetate + L-Cysteine  (cytosol)
   Genes: pfla:Pflav_073950 or gvg:HMPREF0421_21031

3. CGT, EC 2.6.1.1, 2.6.1.3
   Mercaptopyruvate + L-Glutamate <-> L-Cysteine + 2-Oxoglutarate  (cytosol)
   Genes: gvg:HMPREF0421_20325

4. L-Cysteate:2-oxoglutarate aminotransferase, EC 2.6.1.1
   L-Cysteate + 2-Oxoglutarate <-> 3-Sulfopyruvate + L-Glutamate  (cytosol)
   Genes: gvg:HMPREF0421_20325

5. 3-Sulfino-L-Alanine:2-Oxoglutarate Aminotransferase, EC 2.6.1.1
   3-Sulfinoalanine + 2-Oxoglutarate <-> 3-Sulfinopyruvate + L-Glutamate  (cytosol)
   Genes: gvg:HMPREF0421_20325

6. 5'-methylthioadenosine nucleosidase, EC 3.2.2.16, 3.2.2.9
   5-Methylthioadenosine + H2O <-> 5-Methylthio-D-ribose + Adenine  (cytosol)
   Genes: gvg:HMPREF0421_20349 or gvg:HMPREF0421_20379

7. S-Adenosyl-L-homocysteine homocysteinylribohydrolase, EC 3.2.2.9
   H2O + S-Adenosyl-homocysteine <-> S-Ribosylhomocysteine + Adenine  (cytosol)
   Genes: gvg:HMPREF0421_20349 or gvg:HMPREF0421_20379

8. S-(5-deoxy-D-ribos-5-yl)-L-homocysteine homocysteine-lyase[(4S)-4,5-dihydroxypentan-2,3-dione-forming], EC 4.4.1.21
   S-Ribosylhomocysteine -> N-(3-Oxododecanoyl)homoserine lactone + Homocysteine  (cytosol)
   Genes: gvg:HMPREF0421_20913

9. ADENOSYLHOMOCYSTEINASE-RXN, EC 3.3.1.1
   S-Adenosyl-homocysteine + H2O <-> Homocysteine + Adenosine  (cytosol)
   Genes: gvg:HMPREF0421_20382

10. 5-Methyltetrahydrofolate:L-homocysteine S-methyltransferase, EC 2.1.1.13
   5-Methyltetrahydrofolate + Homocysteine <-> L-Methionine + Tetrahydrofolate  (cytosol)
   Genes: daa:AKL17_2636

11. Methionine Adenosyltransferase, EC 2.5.1.6
   L-Methionine + H2O + ATP -> S-Adenosyl-L-methionine + Phosphate + PPi + H+  (cytosol)
   Genes: gvg:HMPREF0421_20762

12. DNA (cytosine-5-)-methyltransferase, EC 2.1.1.37
   DNA cytosine + S-Adenosyl-L-methionine <-> DNA 5-methylcytosine + S-Adenosyl-homocysteine + H+  (cytosol)
   Genes: ank:AnaeK_3948 or gvg:HMPREF0421_21313

13. 5-Methyltetrahydropteroyltriglutamate---Homocysteine S-Methyltransferase, EC 2.1.1.14
   Homocysteine + 5-Methyltetrahydropteroyltri-L-glutamate -> L-Methionine + Tetrahydropteroyltri-L-glutamate  (cytosol)
   Genes: gvh:HMPREF9231_0819

14. 3-Mercaptolactate:NAD+ oxidoreductase, EC 1.1.1.27
   3-Mercaptolactate + NAD <-> NADH + H+ + Mercaptopyruvate  (cytosol)
   Genes: gvg:HMPREF0421_20719 or gvg:HMPREF0421_20527

15. L-Serine hydro-lyase (deaminating), EC 4.3.1.17
   L-Serine <-> Dehydroalanine + H2O  (cytosol)
   Genes: gvg:HMPREF0421_20456

Genes: gvg:HMPREF0421_20325, gvg:HMPREF0421_20382, gvg:HMPREF0421_21032, mpl:Mpal_1220, gvg:HMPREF0421_20913, gvg:HMPREF0421_20762, daa:AKL17_2636, gvg:HMPREF0421_20349, gvg:HMPREF0421_20379, gvg:HMPREF0421_20719, gvg:HMPREF0421_20527, pfla:Pflav_073950, gvg:HMPREF0421_21031, gvh:HMPREF9231_0819, ank:AnaeK_3948, gvg:HMPREF0421_21313, gvg:HMPREF0421_20456

Subsystem: Cysteine and methionine metabolism